Purine metabolism in Lacticaseibacillus rhamnosus
Subsystem of Lactobacillus rhamnosus strain LR5 (Tjmoutinho/Lactobacillus), a genome-scale metabolic model of Lacticaseibacillus rhamnosus. It holds 52 reactions and 39 genes.
The model file names no subsystems; reactions are grouped by the subsystem or pathway that their identifiers have in BiGG, VMH, KEGG or MetaCyc, so a group may be only a fragment of its pathway.

1. ATP phosphohydrolase (protein-secreting), EC 3.6.1.15, 3.6.1.3, 3.6.1.5
   H2O + ATP => ADP + Phosphate + H+  (cytosol)
   Genes: 47715_._310_._peg_._1896 or 47715_._310_._peg_._2615

2. guanosine-3',5'-bis(diphosphate) 3'-diphosphohydrolase, EC 3.1.7.2
   H2O + Guanosine 3',5'-bis(diphosphate) => PPi + GDP  (cytosol)
   Genes: 47715_._310_._peg_._1499

3. ATP:AMP phosphotransferase, EC 2.7.4.3
   ATP + AMP + H+ <=> 2 ADP  (cytosol)
   Genes: 47715_._310_._peg_._2402

4. 2'-Deoxyguanosine 5'-triphosphate:oxydized-thioredoxin 2'-oxidoreductase, EC 1.17.4.2
   GTP + trdrd => H2O + dGTP + trdox  (cytosol)
   Genes: 47715_._310_._peg_._131

5. ATP:dGDP phosphotransferase, EC 2.7.4.6
   ATP + dGDP <=> ADP + dGTP  (cytosol)
   Genes: 47715_._310_._peg_._676

6. ATP:deoxyguanosine 5'-phosphotransferase, EC 2.7.1.113
   ATP + Deoxyguanosine <=> ADP + H+ + dGMP  (cytosol)
   Genes: (47715_._310_._peg_._1183 and 47715_._310_._peg_._1183) or 47715_._310_._peg_._1183

7. ATP:(d)GMP phosphotransferase, EC 2.7.4.12, 2.7.4.8
   ATP + H+ + dGMP <=> ADP + dGDP  (cytosol)
   Genes: 47715_._310_._peg_._1589 or 47715_._310_._peg_._1589

8. 5-phosphoribosylamine:diphosphate phospho-alpha-D-ribosyltransferase (glutamate-amidating), EC 2.4.2.14
   H2O + L-Glutamine + PRPP => PPi + L-Glutamate + H+ + 5-Phosphoribosylamine  (cytosol)
   Genes: 47715_._310_._peg_._1729 or 47715_._310_._peg_._87

9. 5-Phospho-D-ribosylamine:glycine ligase (ADP-forming), EC 6.3.4.13
   ATP + Glycine + 5-Phosphoribosylamine => ADP + Phosphate + H+ + GAR  (cytosol)
   Genes: 47715_._310_._peg_._1725

10. 10-Formyltetrahydrofolate:5'-phosphoribosylglycinamide formyltransferase, EC 2.1.2.2
   10-Formyltetrahydrofolate + GAR <=> H+ + Tetrahydrofolate + N-Formyl-GAR  (cytosol)
   Genes: 47715_._310_._peg_._1727 or 47715_._310_._peg_._1727

11. 10-Formyltetrahydrofolate:5'-phosphoribosyl-5-amino-4-imidazolecarboxamide formyltransferase, EC 2.1.2.3
   10-Formyltetrahydrofolate + AICAR <=> Tetrahydrofolate + FAICAR  (cytosol)
   Genes: 47715_._310_._peg_._1726 and 47715_._310_._peg_._1726

12. IMP 1,2-hydrolase (decyclizing), EC 2.1.2.3, 3.5.4.10
   H2O + IMP <=> FAICAR  (cytosol)
   Genes: 47715_._310_._peg_._1726 and 47715_._310_._peg_._1726

13. 5'-Phosphoribosylformylglycinamide:L-glutamine amido-ligase (ADP-forming), EC 6.3.5.3
   H2O + ATP + L-Glutamine + N-Formyl-GAR => ADP + Phosphate + L-Glutamate + H+ + 5'-Phosphoribosylformylglycinamidine  (cytosol)
   Genes: 47715_._310_._peg_._1730 and 47715_._310_._peg_._1731 and 47715_._310_._peg_._1732

14. 2-(Formamido)-N1-(5-phosphoribosyl)acetamidine cyclo-ligase (ADP-forming), EC 6.3.3.1
   ATP + 5'-Phosphoribosylformylglycinamidine <=> ADP + Phosphate + H+ + AIR  (cytosol)
   Genes: 47715_._310_._peg_._1728 or 47715_._310_._peg_._1728

15. ATP:GDP phosphotransferase, EC 2.7.4.6
   ATP + GDP <=> ADP + GTP  (cytosol)
   Genes: 47715_._310_._peg_._676

16. guanosine:phosphate alpha-D-ribosyltransferase, EC 2.4.2.1, 2.4.2.15
   Phosphate + Guanosine <=> Guanine + Ribose 1-phosphate  (cytosol)
   Genes: 47715_._310_._peg_._294

17. GMP:diphosphate 5-phospho-alpha-D-ribosyltransferase, EC 2.4.2.22, 2.4.2.7, 2.4.2.8
   PRPP + Guanine => PPi + H+ + GMP  (cytosol)
   Genes: 47715_._310_._peg_._2444

18. inosine-5'-phosphate:NADP+ oxidoreductase (aminating), EC 1.6.6.8, 1.7.1.7
   NADPH + 2 H+ + GMP => NADP + NH3 + IMP  (cytosol)
   Genes: 47715_._310_._peg_._863

19. IMP:L-aspartate ligase (GDP-forming), EC 6.3.4.4
   GTP + L-Aspartate + IMP => Phosphate + GDP + 2 H+ + Adenylosuccinate  (cytosol)
   Genes: 47715_._310_._peg_._123

20. N6-(1,2-dicarboxyethyl)AMP AMP-lyase (fumarate-forming), EC 4.3.2.2
   Adenylosuccinate <=> AMP + Fumarate  (cytosol)
   Genes: 47715_._310_._peg_._1088 or 47715_._310_._peg_._1088

21. 1-(5'-Phosphoribosyl)-5-amino-4-(N-succinocarboxamide)-imidazole AMP-lyase, EC 4.3.2.2
   SAICAR <=> H+ + Fumarate + AICAR  (cytosol)
   Genes: 47715_._310_._peg_._1088 or 47715_._310_._peg_._1088

22. IMP:NAD+ oxidoreductase, EC 1.1.1.205
   H2O + NAD + IMP <=> NADH + H+ + XMP  (cytosol)
   Genes: 47715_._310_._peg_._231

23. ATP:GMP phosphotransferase, EC 2.7.4.8
   ATP + H+ + GMP <=> ADP + GDP  (cytosol)
   Genes: 47715_._310_._peg_._1589 or 47715_._310_._peg_._1589

24. Deoxyguanosine:orthophosphate ribosyltransferase, EC 2.4.2.1, 2.4.2.4
   Phosphate + Deoxyguanosine <=> Guanine + deoxyribose-1-phosphate  (cytosol)
   Genes: 47715_._310_._peg_._294

25. Guanine aminohydrolase, EC 3.5.4.3
   H2O + H+ + Guanine => NH3 + XAN  (cytosol)
   Genes: 47715_._310_._peg_._1102 or 47715_._310_._peg_._2135

26. XMP:pyrophosphate phosphoribosyltransferase, EC 2.4.2.22, 2.4.2.8
   PRPP + XAN => PPi + H+ + XMP  (cytosol)
   Genes: 47715_._310_._peg_._2444 or 47715_._310_._peg_._1085

27. Xanthosine:orthophosphate ribosyltransferase, EC 2.4.2.-, 2.4.2.1
   Phosphate + Xanthosine <=> XAN + Ribose 1-phosphate  (cytosol)
   Genes: 47715_._310_._peg_._294

28. inosine:phosphate alpha-D-ribosyltransferase, EC 2.4.2.1, 2.4.2.15
   Phosphate + Inosine <=> HYXN + Ribose 1-phosphate  (cytosol)
   Genes: 47715_._310_._peg_._294

29. IMP:diphosphate phospho-D-ribosyltransferase, EC 2.4.2.8
   PRPP + HYXN => PPi + H+ + IMP  (cytosol)
   Genes: 47715_._310_._peg_._2444

30. Deoxyinosine:orthophosphate ribosyltransferase, EC 2.4.2.1, 2.4.2.4
   Phosphate + Deoxyinosine <=> HYXN + deoxyribose-1-phosphate  (cytosol)
   Genes: 47715_._310_._peg_._294

31. Deoxyadenosine:orthophosphate ribosyltransferase, EC 2.4.2.1
   Phosphate + Deoxyadenosine <=> Adenine + deoxyribose-1-phosphate  (cytosol)
   Genes: 47715_._310_._peg_._294

32. AMP:diphosphate phospho-D-ribosyltransferase, EC 2.4.2.7, 2.4.2.8
   PRPP + Adenine => PPi + AMP + H+  (cytosol)
   Genes: 47715_._310_._peg_._1515

33. Adenosine:phosphate alpha-D-ribosyltransferase, EC 2.4.2.1
   Phosphate + Adenosine <=> Adenine + Ribose 1-phosphate  (cytosol)
   Genes: 47715_._310_._peg_._294

34. urate-3-ribonucleoside:phosphate D-ribosyltransferase, EC 2.4.2.16
   Phosphate + Urate-3-ribonucleoside <=> Urate + Ribose 1-phosphate  (cytosol)
   Genes: 47715_._310_._peg_._2134

35. 1-(5-Phosphoribosyl)-5-amino-4-carboxyimidazole:L-aspartate ligase (ADP-forming), EC 6.3.2.6
   ATP + L-Aspartate + 5'-Phosphoribosyl-4-carboxy-5-aminoimidazole => ADP + Phosphate + H+ + SAICAR  (cytosol)
   Genes: 47715_._310_._peg_._1733 or 47715_._310_._peg_._1728

36. ATP:IDP phosphotransferase, EC 2.7.4.6
   ATP + IDP <=> ADP + ITP  (cytosol)
   Genes: 47715_._310_._peg_._676

37. ADPribose ribophosphohydrolase, EC 3.6.1.-, 3.6.1.13, 3.6.1.21
   H2O + ADPribose => AMP + 2 H+ + ribose-5-phosphate  (cytosol)
   Genes: 47715_._310_._peg_._1259 or 47715_._310_._peg_._1406

38. ATP:deoxyadenosine 5'-phosphotransferase, EC 2.7.1.76
   ATP + Deoxyadenosine <=> ADP + H+ + dAMP  (cytosol)
   Genes: 47715_._310_._peg_._1183 and 47715_._310_._peg_._1183

39. ATP:dAMP phosphotransferase, EC 2.7.4.11, 2.7.4.3
   ATP + H+ + dAMP <=> ADP + dADP  (cytosol)
   Genes: 47715_._310_._peg_._2402

40. ATP:dADP phosphotransferase, EC 2.7.4.6
   ATP + dADP <=> ADP + dATP  (cytosol)
   Genes: 47715_._310_._peg_._676

41. 2'-Deoxyadenosine 5'-diphosphate:oxidized-thioredoxin 2'-oxidoreductase, EC 1.17.4.1
   ADP + trdrd => H2O + dADP + trdox  (cytosol)
   Genes: 47715_._310_._peg_._1434 and 47715_._310_._peg_._1435 and 47715_._310_._peg_._686

42. ATP:GTP 3'-diphosphotransferase, EC 2.7.6.5
   ATP + GTP <=> AMP + 2 H+ + Guanosine 5'-triphosphate,3'-diphosphate  (cytosol)
   Genes: 47715_._310_._peg_._1499 or 47715_._310_._peg_._854

43. ATP diphosphate-lyase (cyclizing; 3',5'-cyclic-AMP-forming), EC 4.6.1.1
   ATP => PPi + H+ + cAMP  (cytosol)
   Genes: 47715_._310_._peg_._853 or 47715_._310_._peg_._853

44. 2',3'-Cyclic AMP 3'-nucleotidohydrolase, EC 3.1.4.16
   H2O + 2',3'-Cyclic AMP => H+ + 3'-AMP  (cytosol)
   Genes: 47715_._310_._peg_._1328

45. 2',3'-Cyclic GMP 3'-nucleotidohydrolase, EC 3.1.4.16
   H2O + 2',3'-Cyclic GMP => H+ + Gp  (cytosol)
   Genes: 47715_._310_._peg_._1328

46. ATP:adenosine 5'-phosphotransferase, EC 2.7.1.20, 2.7.1.74
   ATP + Adenosine <=> ADP + AMP + H+  (cytosol)
   Genes: 47715_._310_._peg_._1676

47. 2'-Deoxyguanosine 5'-diphosphate:oxidized-thioredoxin 2'-oxidoreductase, EC 1.17.4.1
   GDP + trdrd => H2O + dGDP + trdox  (cytosol)
   Genes: 47715_._310_._peg_._1434 and 47715_._310_._peg_._1435 and 47715_._310_._peg_._686

48. 5-Hydroxyisourate amidohydrolase, EC 3.5.2.17
   H2O + 5-Hydroxyisourate => H+ + 5-Hydroxy-2-oxo-4-ureido-2,5-dihydro-1H-imidazole-5-carboxylate  (cytosol)
   Genes: 47715_._310_._peg_._1418

49. rxn04457
   5-Hydroxy-2-oxo-4-ureido-2,5-dihydro-1H-imidazole-5-carboxylate => CO2 + (R)-Allantoin  (cytosol)

50. Deoxyadenosine aminohydrolase, EC 3.5.4.4
   H2O + H+ + Deoxyadenosine => NH3 + Deoxyinosine  (cytosol)
   Genes: 47715_._310_._peg_._2135

51. Adenosine aminohydrolase, EC 3.5.4.4
   H2O + H+ + Adenosine => NH3 + Inosine  (cytosol)
   Genes: 47715_._310_._peg_._2135

52. 2'-Deoxyadenosine 5'-triphosphate:oxydized-thioredoxin 2'-oxidoreductase, EC 1.17.4.2
   ATP + trdrd => H2O + dATP + trdox  (cytosol)
   Genes: 47715_._310_._peg_._131

Genes: 47715_._310_._peg_._2444, 47715_._310_._peg_._1896, 47715_._310_._peg_._2615, 47715_._310_._peg_._294, 47715_._310_._peg_._1088, 47715_._310_._peg_._1499, 47715_._310_._peg_._863, 47715_._310_._peg_._2402, 47715_._310_._peg_._131, 47715_._310_._peg_._1183, 47715_._310_._peg_._1515, 47715_._310_._peg_._1729, 47715_._310_._peg_._87, 47715_._310_._peg_._676, 47715_._310_._peg_._123, 47715_._310_._peg_._1589, 47715_._310_._peg_._1733, 47715_._310_._peg_._1728, 47715_._310_._peg_._1085, 47715_._310_._peg_._1726, 47715_._310_._peg_._1259, 47715_._310_._peg_._1406, 47715_._310_._peg_._1725, 47715_._310_._peg_._2134, 47715_._310_._peg_._1434, 47715_._310_._peg_._1435, 47715_._310_._peg_._686, 47715_._310_._peg_._854, 47715_._310_._peg_._853, 47715_._310_._peg_._1328, 47715_._310_._peg_._231, 47715_._310_._peg_._1730, 47715_._310_._peg_._1731, 47715_._310_._peg_._1732, 47715_._310_._peg_._1676, 47715_._310_._peg_._1418, 47715_._310_._peg_._1102, 47715_._310_._peg_._2135, 47715_._310_._peg_._1727